One subsystem of GCA_900475675.1 (dienerlab/2026_strain_course), a genome-scale metabolic model of an organism or community that the file does not name: 6 reactions and 2 genes.

1. L-cystathionine cysteine-lyase (deaminating; 2-oxobutanoate-forming), EC 4.4.1.1
   H2O + Cystathionine → NH3 + 2-Oxobutyrate + L-Cysteine  (cytosol)
   Genes: LS483403_1_1338

2. L-Cysteine hydrogen-sulfide-lyase (deaminating; pyruvate-forming), EC 4.4.1.1
   H2O + L-Cysteine → H+ + Pyruvate + NH3 + H2S  (cytosol)
   Genes: LS483403_1_1337 or LS483403_1_1338
   KEGG R00782; MetaNetX MNXR96994

3. L-Cystine L-Cysteine-lyase (deaminating), EC 4.4.1.1
   H2O + L-Cystine ⇌ Pyruvate + NH3 + Thiocysteine  (cytosol)
   Genes: LS483403_1_1337 or LS483403_1_1338
   KEGG R02408; MetaNetX MNXR96943

4. Selenomethionine methanethiol-lyase (deaminating), EC 4.4.1.1
   H2O + Selenomethionine ⇌ NH3 + 2-Oxobutyrate + Methaneselenol  (cytosol)
   Genes: LS483403_1_1338
   KEGG R04770; MetaNetX MNXR109104

5. Selenocystathionine Lysteine-lyase (deaminating), EC 4.4.1.1
   H2O + Selenocystathionine ⇌ NH3 + 2-Oxobutyrate + Selenocysteine  (cytosol)
   Genes: LS483403_1_1338
   KEGG R04930; MetaNetX MNXR104315

6. 2-Aminobut-2-enoate aminohydrolase (spontaneous), EC 4.4.1.1
   H2O + 2-Aminobut-2-enoate → NH3 + 2-Oxobutyrate  (cytosol)
   Genes: LS483403_1_1338
   KEGG R08637; MetaNetX MNXR112157

Genes: LS483403_1_1337, LS483403_1_1338

Subsystem: L-cysteine biosynthesis III (from L-homocysteine)